Metabolic pathways - Marichromatium purpuratum (part 4 of 7)
KEGG pathway mpur01100
Organism: Marichromatium purpuratum (Prokaryotes > Bacteria > other Gammaproteobacteria > Marichromatium)
Projected from a reference pathway through KEGG orthologs, so not all of it need apply to this organism.
Only part of this genome's gene assignments is listed here.

[Reductive citrate cycle (Arnon-Buchanan cycle) (module M00173, partly present)]
Step 1: Acetyl-CoA <=> Pyruvate. Reaction R01196 (MARPU_13675, MARPU_13670, MARPU_05490, MARPU_10735), as in the alternative to steps 1-3 of module M00307. Alternatively: Reaction R10866 (MARPU_05490, MARPU_10735), as in the alternative to steps 1-3 of module M00307.
Step 2: Pyruvate <=> Phosphoenolpyruvate. ATP + Pyruvate + H2O <=> AMP + Phosphoenolpyruvate + Orthophosphate (R00199, EC 2.7.9.2). Catalysed by pyruvate, water dikinase: MARPU_06535. Alternatively: Reaction R00206 (MARPU_10435), as in step 2 of module M00169.
Step 3: Phosphoenolpyruvate <=> Oxaloacetate. Orthophosphate + Oxaloacetate <=> H2O + Phosphoenolpyruvate + CO2 (R00345, EC 4.1.1.31). Catalysed by phosphoenolpyruvate carboxylase: MARPU_07305.
- Alternative to steps 2-3: Pyruvate <=> Oxaloacetate. ATP + Pyruvate + HCO3- <=> ADP + Orthophosphate + Oxaloacetate (R00344, EC 6.4.1.1). Catalysed by pyruvate carboxylase subunit A: MARPU_11485; pyruvate carboxylase subunit B: MARPU_11480.
Step 4: Oxaloacetate <=> (S)-Malate. Reaction R00342 (MARPU_15675), as in step 10 of module M00009.
Step 5: (S)-Malate <=> Fumarate. Reaction R01082 (MARPU_05510), as in step 9 of module M00009.
Step 6: Fumarate <=> Succinate. Reaction R02164 (sdhA, sdhB, MARPU_02465, MARPU_02470), as in step 8 of module M00009.
Step 7: Succinate <=> Succinyl-CoA. Reaction R00405 (MARPU_10390, sucC), as in step 7 of module M00009.
Step 8: Succinyl-CoA <=> 2-Oxoglutarate. Reaction R01197 (MARPU_13675, MARPU_13670), as in the alternative to steps 4-5 of module M00009.
Step 9: 2-Oxoglutarate <=> Isocitrate. Reaction R00267 (MARPU_11610), as in step 3 of module M00009.
Step 10: Isocitrate <=> cis-Aconitate. Reaction R01900 (MARPU_11625), as in step 2 of module M00009.
Step 11: cis-Aconitate <=> Citrate. Reaction R01325 (MARPU_11625), as in step 2 of module M00009.
Step 12: Citrate <=> (3S)-Citryl-CoA. Reaction R01322.
Step 13: (3S)-Citryl-CoA <=> Oxaloacetate + Acetyl-CoA. Reaction R00354.

[Cobalamin biosynthesis, anaerobic, uroporphyrinogen III => sirohydrochlorin => cobyrinate a,c-diamide (module M00924, partly present)]
Step 1: Uroporphyrinogen III <=> Precorrin 2. Reaction R03194 (MARPU_12300), as in step 6 of module M00846.
Step 2: Precorrin 2 <=> Sirohydrochlorin. Reaction R03947 (MARPU_12300), as in step 7 of module M00846.
Step 3: Sirohydrochlorin <=> Cobalt-sirohydrochlorin. Reaction R05807.
Step 4: Cobalt-sirohydrochlorin <=> Cobalt-factor III. Cobalt-sirohydrochlorin + S-Adenosyl-L-methionine <=> Cobalt-factor III + S-Adenosyl-L-homocysteine (R05808, EC 2.1.1.151). Catalysed by precorrin-2/cobalt-factor-2 C20-methyltransferase: MARPU_06145.
Step 5: Cobalt-factor III <=> Cobalt-precorrin 4. S-Adenosyl-L-methionine + Cobalt-factor III + Reduced acceptor <=> S-Adenosyl-L-homocysteine + Cobalt-precorrin 4 + Acceptor (R11580, EC 2.1.1.272). Catalysed by cobalt-precorrin 5A hydrolase / cobalt-factor III methyltransferase / precorrin-3B C17-methyltransferase: MARPU_06150.
Step 6: Cobalt-precorrin 4 <=> Cobalt-precorrin 5A. Cobalt-precorrin 4 + S-Adenosyl-L-methionine <=> Cobalt-precorrin 5A + S-Adenosyl-L-homocysteine (R05810, EC 2.1.1.271). Catalysed by precorrin-4/cobalt-precorrin-4 C11-methyltransferase: cbiF (MARPU_06175).
Step 7: Cobalt-precorrin 5A <=> Cobalt-precorrin 5B. Cobalt-precorrin 5A + H2O <=> Cobalt-precorrin 5B + Acetaldehyde (R07772, EC 3.7.1.12). Catalysed by cobalt-precorrin 5A hydrolase: MARPU_06120; cobalt-precorrin 5A hydrolase / cobalt-factor III methyltransferase / precorrin-3B C17-methyltransferase: MARPU_06150.
Step 8: Cobalt-precorrin 5B <=> Cobalt-precorrin 6. Reaction R07773.
Step 9: Cobalt-precorrin 6 <=> Cobalt-dihydro-precorrin 6. Cobalt-precorrin 6 + NADH + H+ <=> Cobalt-dihydro-precorrin 6 + NAD+ (R05812, EC 1.3.1.106). Catalysed by precorrin-6A/cobalt-precorrin-6A reductase: MARPU_06155.
Step 10: Cobalt-dihydro-precorrin 6 <=> Cobalt-precorrin 7. Cobalt-dihydro-precorrin 6 + S-Adenosyl-L-methionine <=> Cobalt-precorrin 7 + S-Adenosyl-L-homocysteine + CO2 (R07774, EC 2.1.1.196). Catalysed by precorrin-6B C5,15-methyltransferase / cobalt-precorrin-6B C5,C15-methyltransferase: MARPU_06135.
Step 11: Cobalt-precorrin 7 <=> Cobalt-precorrin 8. Cobalt-precorrin 7 + S-Adenosyl-L-methionine <=> Cobalt-precorrin 8 + S-Adenosyl-L-homocysteine (R07775, EC 2.1.1.289). Catalysed by precorrin-6B C5,15-methyltransferase / cobalt-precorrin-6B C5,C15-methyltransferase: MARPU_06135.
Step 12: Cobalt-precorrin 8 <=> Cobyrinate (R05814, EC 5.4.99.60). Catalysed by precorrin-8X/cobalt-precorrin-8 methylmutase: cobH (MARPU_06140).
Step 13: Cobyrinate <=> Cob(II)yrinate a,c diamide. Cobyrinate + 2 L-Glutamine + 2 ATP + 2 H2O <=> Cob(II)yrinate a,c diamide + 2 L-Glutamate + 2 ADP + 2 Orthophosphate (R05815, EC 6.3.5.11). Catalysed by cobyrinic acid a,c-diamide synthase: MARPU_06125, MARPU_10855.

[KDO2-lipid A biosynthesis, Raetz pathway, LpxL-LpxM type (module M00060, partly present)]
Step 1: UDP-N-acetyl-alpha-D-glucosamine <=> UDP-3-O-(3-hydroxytetradecanoyl)-N-acetylglucosamine. (3R)-3-Hydroxytetradecanoyl-[acyl-carrier protein] + UDP-N-acetyl-alpha-D-glucosamine <=> Acyl-carrier protein + UDP-3-O-(3-hydroxytetradecanoyl)-N-acetylglucosamine (R04567, EC 2.3.1.129). Catalysed by UDP-N-acetylglucosamine acyltransferase: MARPU_01065, MARPU_04970.
Step 2: UDP-3-O-(3-hydroxytetradecanoyl)-N-acetylglucosamine <=> UDP-3-O-(3-hydroxytetradecanoyl)-D-glucosamine. UDP-3-O-(3-hydroxytetradecanoyl)-N-acetylglucosamine + H2O <=> UDP-3-O-(3-hydroxytetradecanoyl)-D-glucosamine + Acetate (R04587, EC 3.5.1.108). Catalysed by UDP-3-O-[3-hydroxymyristoyl] N-acetylglucosamine deacetylase: lpxC (MARPU_14205).
Step 3: UDP-3-O-(3-hydroxytetradecanoyl)-D-glucosamine <=> UDP-2,3-bis(3-hydroxytetradecanoyl)glucosamine. UDP-3-O-(3-hydroxytetradecanoyl)-D-glucosamine + (3R)-3-Hydroxytetradecanoyl-[acyl-carrier protein] <=> UDP-2,3-bis(3-hydroxytetradecanoyl)glucosamine + Acyl-carrier protein (R04550, EC 2.3.1.191). Catalysed by UDP-3-O-[3-hydroxymyristoyl] glucosamine N-acyltransferase: lpxD (MARPU_04960).
Step 4: UDP-2,3-bis(3-hydroxytetradecanoyl)glucosamine <=> Lipid X. UDP-2,3-bis(3-hydroxytetradecanoyl)glucosamine + H2O <=> UMP + Lipid X (R04549, EC 3.6.1.54). Catalysed by UDP-2,3-diacylglucosamine hydrolase: MARPU_07580.
Step 5: UDP-2,3-bis(3-hydroxytetradecanoyl)glucosamine + Lipid X <=> Lipid A disaccharide. UDP-2,3-bis(3-hydroxytetradecanoyl)glucosamine + Lipid X <=> UDP + Lipid A disaccharide (R04606, EC 2.4.1.182). Catalysed by lipid-A-disaccharide synthase: MARPU_04975.
Step 6: Lipid A disaccharide <=> 2,3,2'3'-Tetrakis(3-hydroxytetradecanoyl)-D-glucosaminyl-1,6-beta-D-glucosamine 1,4'-bisphosphate. ATP + Lipid A disaccharide <=> ADP + 2,3,2'3'-Tetrakis(3-hydroxytetradecanoyl)-D-glucosaminyl-1,6-beta-D-glucosamine 1,4'-bisphosphate (R04657, EC 2.7.1.130). Catalysed by tetraacyldisaccharide 4'-kinase: MARPU_04070.
Step 7: 2,3,2'3'-Tetrakis(3-hydroxytetradecanoyl)-D-glucosaminyl-1,6-beta-D-glucosamine 1,4'-bisphosphate <=> 3-Deoxy-D-manno-octulosonyl-lipid IV(A). 2,3,2'3'-Tetrakis(3-hydroxytetradecanoyl)-D-glucosaminyl-1,6-beta-D-glucosamine 1,4'-bisphosphate + CMP-3-deoxy-D-manno-octulosonate <=> 3-Deoxy-D-manno-octulosonyl-lipid IV(A) + CMP (R04658, EC 2.4.99.12). Catalysed by 3-deoxy-D-manno-octulosonic-acid transferase: MARPU_16380.
Step 8: 3-Deoxy-D-manno-octulosonyl-lipid IV(A) <=> KDO2-lipid IVA. 3-Deoxy-D-manno-octulosonyl-lipid IV(A) + CMP-3-deoxy-D-manno-octulosonate <=> KDO2-lipid IVA + CMP (R05074, EC 2.4.99.13). Catalysed by 3-deoxy-D-manno-octulosonic-acid transferase: MARPU_16380.
Step 9: KDO2-lipid IVA <=> Lauroyl-KDO2-lipid IV(A). Dodecanoyl-[acyl-carrier protein] + KDO2-lipid IVA <=> Lauroyl-KDO2-lipid IV(A) + Acyl-carrier protein (R05146, EC 2.3.1.241). Catalysed by Kdo2-lipid IVA lauroyltransferase/acyltransferase: MARPU_02455, MARPU_13710.
Step 10: Lauroyl-KDO2-lipid IV(A) <=> KDO2-lipid A. Reaction R05075.

[Menaquinone biosynthesis, chorismate (+ polyprenyl-PP) => menaquinol (module M00116, partly present)]
Step 1: Chorismate <=> Isochorismate (R01717, EC 5.4.4.2). Catalysed by menaquinone-specific isochorismate synthase: MARPU_02010.
Step 2: Isochorismate <=> 2-Succinyl-5-enolpyruvyl-6-hydroxy-3-cyclohexene-1-carboxylate. Isochorismate + 2-Oxoglutarate <=> 2-Succinyl-5-enolpyruvyl-6-hydroxy-3-cyclohexene-1-carboxylate + CO2 (R08165, EC 2.2.1.9). Catalysed by 2-succinyl-5-enolpyruvyl-6-hydroxy-3-cyclohexene-1-carboxylate synthase: MARPU_02005.
Step 3: 2-Succinyl-5-enolpyruvyl-6-hydroxy-3-cyclohexene-1-carboxylate <=> (1R,6R)-6-Hydroxy-2-succinylcyclohexa-2,4-diene-1-carboxylate. 2-Succinyl-5-enolpyruvyl-6-hydroxy-3-cyclohexene-1-carboxylate <=> (1R,6R)-6-Hydroxy-2-succinylcyclohexa-2,4-diene-1-carboxylate + Pyruvate (R08166, EC 4.2.99.20). Catalysed by 2-succinyl-6-hydroxy-2,4-cyclohexadiene-1-carboxylate synthase: MARPU_04580.
Step 4: (1R,6R)-6-Hydroxy-2-succinylcyclohexa-2,4-diene-1-carboxylate <=> 2-Succinylbenzoate. 2-Succinylbenzoate + H2O <=> (1R,6R)-6-Hydroxy-2-succinylcyclohexa-2,4-diene-1-carboxylate (R04031, EC 4.2.1.113). Catalysed by o-succinylbenzoate synthase: MARPU_01990.
Step 5: 2-Succinylbenzoate <=> 2-Succinylbenzoyl-CoA. ATP + 2-Succinylbenzoate + CoA <=> AMP + Diphosphate + 2-Succinylbenzoyl-CoA (R04030, EC 6.2.1.26). Catalysed by o-succinylbenzoate---CoA ligase: MARPU_13905.
Step 6: 2-Succinylbenzoyl-CoA <=> 1,4-Dihydroxy-2-naphthoyl-CoA. 2-Succinylbenzoyl-CoA <=> 1,4-Dihydroxy-2-naphthoyl-CoA + H2O (R07263, EC 4.1.3.36). Catalysed by naphthoate synthase: MARPU_02000.
Step 7: 1,4-Dihydroxy-2-naphthoyl-CoA <=> 1,4-Dihydroxy-2-naphthoate. 1,4-Dihydroxy-2-naphthoyl-CoA + H2O <=> 1,4-Dihydroxy-2-naphthoate + CoA (R07262, EC 3.1.2.28). Catalysed by 1,4-dihydroxy-2-naphthoyl-CoA hydrolase: MARPU_13850.
Step 8: 1,4-Dihydroxy-2-naphthoate + all-trans-Polyprenyl diphosphate <=> Demethylmenaquinol. all-trans-Polyprenyl diphosphate + 1,4-Dihydroxy-2-naphthoate <=> Demethylmenaquinol + Diphosphate + CO2 (R10757, EC 2.5.1.74). Catalysed by 1,4-dihydroxy-2-naphthoate polyprenyltransferase: MARPU_01995.
Step 9: Demethylmenaquinol <=> Menaquinol. Demethylmenaquinol + S-Adenosyl-L-methionine <=> Menaquinol + S-Adenosyl-L-homocysteine (R09736, EC 2.1.1.163). Catalysed by demethylmenaquinone methyltransferase / 2-methoxy-6-polyprenyl-1,4-benzoquinol methylase: ubiE (MARPU_15945).

[Cobalamin biosynthesis, cobyrinate a,c-diamide => cobalamin (module M00122, partly present)]
Step 1: Cob(II)yrinate a,c diamide <=> Adenosyl cobyrinate a,c diamide. Reaction R12184.
Step 2: Adenosyl cobyrinate a,c diamide <=> Adenosyl cobyrinate hexaamide. Adenosyl cobyrinate a,c diamide + 4 L-Glutamine + 4 ATP + 4 H2O <=> Adenosyl cobyrinate hexaamide + 4 L-Glutamate + 4 Orthophosphate + 4 ADP (R05225, EC 6.3.5.10). Catalysed by adenosylcobyric acid synthase: MARPU_05965.
Step 3: Adenosyl cobyrinate hexaamide <=> Adenosyl cobinamide. ATP + Adenosyl cobyrinate hexaamide + (R)-1-Aminopropan-2-ol <=> ADP + Orthophosphate + Adenosyl cobinamide (R07302, EC 6.3.1.10). Catalysed by adenosylcobinamide-phosphate synthase: MARPU_06185, MARPU_11780.
Step 4: Adenosyl cobinamide <=> Adenosyl cobinamide phosphate. Adenosyl cobinamide + ATP <=> Adenosyl cobinamide phosphate + ADP (R05221, EC 2.7.1.156). Catalysed by adenosylcobinamide kinase / adenosylcobinamide-phosphate guanylyltransferase: MARPU_06095. Alternatively: Adenosyl cobinamide + GTP <=> Adenosyl cobinamide phosphate + GDP (R06558, EC 2.7.1.156). Catalysed by adenosylcobinamide kinase / adenosylcobinamide-phosphate guanylyltransferase: MARPU_06095.
- Alternative to steps 3-4: Adenosyl cobyrinate hexaamide <=> Adenosyl cobinamide phosphate. Adenosyl cobyrinate hexaamide + D-1-Aminopropan-2-ol O-phosphate + ATP <=> Adenosyl cobinamide phosphate + ADP + Orthophosphate (R06529, EC 6.3.1.10). Catalysed by adenosylcobinamide-phosphate synthase: MARPU_06185, MARPU_11780.
Step 5: Adenosyl cobinamide phosphate <=> Adenosine-GDP-cobinamide. Adenosyl cobinamide phosphate + GTP <=> Adenosine-GDP-cobinamide + Diphosphate (R05222, EC 2.7.7.62). Catalysed by adenosylcobinamide kinase / adenosylcobinamide-phosphate guanylyltransferase: MARPU_06095.
Step 6: New starting compound: Dimethylbenzimidazole <=> N1-(5-Phospho-alpha-D-ribosyl)-5,6-dimethylbenzimidazole. Nicotinate D-ribonucleotide + Dimethylbenzimidazole <=> Nicotinate + N1-(5-Phospho-alpha-D-ribosyl)-5,6-dimethylbenzimidazole + H+ (R04148, EC 2.4.2.21). Catalysed by nicotinate-nucleotide--dimethylbenzimidazole phosphoribosyltransferase: MARPU_04815.
Step 7: N1-(5-Phospho-alpha-D-ribosyl)-5,6-dimethylbenzimidazole <=> alpha-Ribazole. N1-(5-Phospho-alpha-D-ribosyl)-5,6-dimethylbenzimidazole + H2O <=> alpha-Ribazole + Orthophosphate (R04594, EC 3.1.3.73). Catalysed by alpha-ribazole phosphatase: MARPU_00720, MARPU_04820.
Step 8: Adenosine-GDP-cobinamide + alpha-Ribazole <=> Cobamide coenzyme. Cobamide coenzyme + GMP <=> Adenosine-GDP-cobinamide + alpha-Ribazole (R05223, EC 2.7.8.26). Catalysed by adenosylcobinamide-GDP ribazoletransferase: MARPU_04825.

[Cobalamin biosynthesis, aerobic, uroporphyrinogen III => precorrin 2 => cobyrinate a,c-diamide (module M00925, partly present)]
Step 1: Uroporphyrinogen III <=> Precorrin 2. Reaction R03194 (MARPU_12300), as in step 6 of module M00846.
Step 2: Precorrin 2 <=> Precorrin 3A. S-Adenosyl-L-methionine + Precorrin 2 <=> S-Adenosyl-L-homocysteine + Precorrin 3A + H+ (R03948, EC 2.1.1.130). Catalysed by precorrin-2/cobalt-factor-2 C20-methyltransferase: MARPU_06145.
Step 3: Precorrin 3A <=> Precorrin 3B. Reaction R05217.
Step 4: Precorrin 3B <=> Precorrin 4. S-Adenosyl-L-methionine + Precorrin 3B <=> S-Adenosyl-L-homocysteine + Precorrin 4 (R05180, EC 2.1.1.131). Catalysed by cobalt-precorrin 5A hydrolase / cobalt-factor III methyltransferase / precorrin-3B C17-methyltransferase: MARPU_06150.
Step 5: Precorrin 4 <=> Precorrin 5. S-Adenosyl-L-methionine + Precorrin 4 <=> S-Adenosyl-L-homocysteine + Precorrin 5 (R05181, EC 2.1.1.133). Catalysed by precorrin-4/cobalt-precorrin-4 C11-methyltransferase: cbiF.
Step 6: Precorrin 5 <=> Precorrin 6X. Precorrin 6X + Acetate + S-Adenosyl-L-homocysteine <=> Precorrin 5 + S-Adenosyl-L-methionine + H2O (R05219, EC 2.1.1.152). Catalysed by precorrin-6A synthase: MARPU_05955.
Step 7: Precorrin 6X <=> Precorrin 6Y. Precorrin 6Y + NADP+ <=> Precorrin 6X + NADPH + H+ (R05150, EC 1.3.1.54). Catalysed by precorrin-6A/cobalt-precorrin-6A reductase: MARPU_06155.
Step 8: Precorrin 6Y <=> Precorrin 8X. 2 S-Adenosyl-L-methionine + Precorrin 6Y <=> 2 S-Adenosyl-L-homocysteine + Precorrin 8X + CO2 (R05149, EC 2.1.1.132). Catalysed by precorrin-6B C5,15-methyltransferase / cobalt-precorrin-6B C5,C15-methyltransferase: MARPU_06135.
Step 9: Precorrin 8X <=> Hydrogenobyrinate (R05177, EC 5.4.99.61). Catalysed by precorrin-8X/cobalt-precorrin-8 methylmutase: cobH.
Step 10: Hydrogenobyrinate <=> Hydrogenobyrinate a,c diamide. Hydrogenobyrinate + 2 L-Glutamine + 2 ATP + 2 H2O <=> Hydrogenobyrinate a,c diamide + 2 Orthophosphate + 2 L-Glutamate + 2 ADP (R05224, EC 6.3.5.9). Catalysed by cobyrinic acid a,c-diamide synthase: MARPU_06125, MARPU_10855.
Step 11: Hydrogenobyrinate a,c diamide <=> Cob(II)yrinate a,c diamide. Reaction R05227.

[Heme biosynthesis, bacteria, glutamyl-tRNA => coproporphyrin III => heme (module M00926, partly present)]
Step 1: L-Glutamyl-tRNA(Glu) <=> (S)-4-Amino-5-oxopentanoate. Reaction R04109 (MARPU_03585), as in step 2 of module M00121.
Step 2: (S)-4-Amino-5-oxopentanoate <=> 5-Aminolevulinate. Reaction R02272 (MARPU_01265), as in step 3 of module M00121.
Step 3: 5-Aminolevulinate <=> Porphobilinogen. Reaction R00036 (MARPU_15785), as in step 4 of module M00121.
Step 4: Porphobilinogen <=> Hydroxymethylbilane. Reaction R00084 (MARPU_12590), as in step 5 of module M00121.
Step 5: Hydroxymethylbilane <=> Uroporphyrinogen III. Reaction R03165 (MARPU_12585), as in step 6 of module M00121.
Step 6: Uroporphyrinogen III <=> Coproporphyrinogen III. Reaction R03197 (hemE), as in step 7 of module M00121.
Step 7: Coproporphyrinogen III <=> Coproporphyrin III. Coproporphyrinogen III + 3 Oxygen <=> Coproporphyrin III + 3 Hydrogen peroxide (R04178, EC 1.3.3.15). Catalysed by protoporphyrinogen/coproporphyrinogen III oxidase: MARPU_12525.
Step 8: Coproporphyrin III <=> Fe-coproporphyrin III. Fe-coproporphyrin III + 2 H+ <=> Coproporphyrin III + Fe2+ (R11329, EC 4.99.1.9). Catalysed by protoporphyrin/coproporphyrin ferrochelatase: hemH.
Step 9: Fe-coproporphyrin III <=> Heme. Reaction R11522.

[Formaldehyde assimilation, serine pathway (module M00346, partly present)]
Step 1: Glycine <=> L-Serine. 5,10-Methylenetetrahydrofolate + Glycine + H2O <=> Tetrahydrofolate + L-Serine (R00945, EC 2.1.2.1). Catalysed by glycine hydroxymethyltransferase: glyA (MARPU_05015), MARPU_10150.
Step 2: L-Serine <=> Hydroxypyruvate. L-Serine + Glyoxylate <=> Hydroxypyruvate + Glycine (R00588, EC 2.6.1.45). Catalysed by alanine-glyoxylate transaminase / serine-glyoxylate transaminase / serine-pyruvate transaminase: MARPU_11885.
Step 3: Hydroxypyruvate <=> D-Glycerate. D-Glycerate + NAD+ <=> Hydroxypyruvate + NADH + H+ (R01388, EC 1.1.1.29). Catalysed by glycerate dehydrogenase: MARPU_05880.
Step 4: D-Glycerate <=> 2-Phospho-D-glycerate. D-Glycerate + ATP <=> 2-Phospho-D-glycerate + ADP (R08572, EC 2.7.1.165). Catalysed by glycerate 2-kinase: MARPU_02980.
Step 5: 2-Phospho-D-glycerate <=> Phosphoenolpyruvate. Reaction R00658 (eno), as in step 9 of module M00001.
Step 6: Phosphoenolpyruvate <=> Oxaloacetate. Reaction R00345 (MARPU_07305), as in step 3 of module M00173.
Step 7: Oxaloacetate <=> (S)-Malate. Reaction R00342 (MARPU_15675), as in step 10 of module M00009.
Step 8: (S)-Malate <=> L-Malyl-CoA. Reaction R01256.
Step 9: L-Malyl-CoA <=> Glyoxylate. Reaction R00473.
Step 10: Glyoxylate <=> Glycine. Reaction R00588 (MARPU_11885), as in step 2 of module M00346.

[De novo pyrimidine biosynthesis, glutamine (+ PRPP) => UMP (module M00051, partly present)]
Step 1: L-Glutamine <=> Carbamoyl phosphate. 2 ATP + L-Glutamine + HCO3- + H2O <=> 2 ADP + Orthophosphate + L-Glutamate + Carbamoyl phosphate (R00575, EC 6.3.5.5). Catalysed by carbamoyl-phosphate synthase large subunit: carB (MARPU_13460); carbamoyl-phosphate synthase small subunit: MARPU_13465.
Step 2: Carbamoyl phosphate <=> N-Carbamoyl-L-aspartate. Carbamoyl phosphate + L-Aspartate <=> Orthophosphate + N-Carbamoyl-L-aspartate (R01397, EC 2.1.3.2). Catalysed by aspartate carbamoyltransferase catalytic subunit: pyrB (MARPU_15890).
Step 3: N-Carbamoyl-L-aspartate <=> (S)-Dihydroorotate. (S)-Dihydroorotate + H2O <=> N-Carbamoyl-L-aspartate (R01993, EC 3.5.2.3). Catalysed by dihydroorotase: MARPU_14655, MARPU_15895.
Step 4: (S)-Dihydroorotate <=> Orotate. (S)-Dihydroorotate + Fumarate <=> Orotate + Succinate (R01867, EC 1.3.98.1). Catalysed by dihydroorotate dehydrogenase (fumarate): MARPU_05485. Alternatively: (S)-Dihydroorotate + Quinone <=> Orotate + Hydroquinone (R01868, EC 1.3.5.2). Catalysed by dihydroorotate dehydrogenase: MARPU_15210.
Step 5: Orotate + 5-Phospho-alpha-D-ribose 1-diphosphate <=> Orotidine 5'-phosphate. Orotidine 5'-phosphate + Diphosphate <=> Orotate + 5-Phospho-alpha-D-ribose 1-diphosphate (R01870, EC 2.4.2.10). Catalysed by orotate phosphoribosyltransferase: pyrE (MARPU_16090).
Step 6: Orotidine 5'-phosphate <=> UMP. Orotidine 5'-phosphate <=> UMP + CO2 (R00965, EC 4.1.1.23). Catalysed by orotidine-5'-phosphate decarboxylase: MARPU_14820.

[Ubiquinone biosynthesis, prokaryotes, chorismate (+ polyprenyl-PP) => ubiquinol (module M00117, partly present)]
Step 1: Chorismate <=> 4-Hydroxybenzoate. Reaction R01302.
Step 2: 4-Hydroxybenzoate + all-trans-Polyprenyl diphosphate <=> 4-Hydroxy-3-polyprenylbenzoate. all-trans-Polyprenyl diphosphate + 4-Hydroxybenzoate <=> 4-Hydroxy-3-polyprenylbenzoate + Diphosphate (R05000, EC 2.5.1.39). Catalysed by 4-hydroxybenzoate polyprenyltransferase: ubiA (MARPU_03550).
Step 3: 4-Hydroxy-3-polyprenylbenzoate <=> 2-Polyprenylphenol. 2-Polyprenylphenol + CO2 <=> 4-Hydroxy-3-polyprenylbenzoate (R04985, EC 4.1.1.98). Catalysed by 4-hydroxy-3-polyprenylbenzoate decarboxylase: MARPU_12545; flavin prenyltransferase: MARPU_12615.
Step 4: 2-Polyprenylphenol <=> 2-Polyprenyl-6-hydroxyphenol. 2-Polyprenylphenol + NADPH + H+ + Oxygen <=> 2-Polyprenyl-6-hydroxyphenol + NADP+ + H2O (R08768, EC 1.14.13.240). Catalysed by 2-polyprenylphenol 6-hydroxylase: MARPU_01900.
Step 5: 2-Polyprenyl-6-hydroxyphenol <=> 2-Polyprenyl-6-methoxyphenol. 2-Polyprenyl-6-hydroxyphenol + S-Adenosyl-L-methionine <=> 2-Polyprenyl-6-methoxyphenol + S-Adenosyl-L-homocysteine (R08769, EC 2.1.1.222). Catalysed by 2-polyprenyl-6-hydroxyphenyl methylase / 3-demethylubiquinone-9 3-methyltransferase: MARPU_05010, MARPU_14780.
Step 6: 2-Polyprenyl-6-methoxyphenol <=> 2-Methoxy-6-all-trans-polyprenyl-1,4-benzoquinol. Reaction R12658.
Step 7: 2-Methoxy-6-all-trans-polyprenyl-1,4-benzoquinol <=> 5-Methoxy-2-methyl-3-(all-trans-polyprenyl)benzene-1,4-diol. S-Adenosyl-L-methionine + 2-Methoxy-6-all-trans-polyprenyl-1,4-benzoquinol <=> S-Adenosyl-L-homocysteine + 5-Methoxy-2-methyl-3-(all-trans-polyprenyl)benzene-1,4-diol (R09737, EC 2.1.1.201). Catalysed by demethylmenaquinone methyltransferase / 2-methoxy-6-polyprenyl-1,4-benzoquinol methylase: ubiE.
Step 8: 5-Methoxy-2-methyl-3-(all-trans-polyprenyl)benzene-1,4-diol <=> 3-Demethylubiquinol. 5-Methoxy-2-methyl-3-(all-trans-polyprenyl)benzene-1,4-diol + Reduced acceptor + Oxygen <=> 3-Demethylubiquinol + Acceptor + H2O (R12067, EC 1.14.99.60). Catalysed by 3-demethoxyubiquinol 3-hydroxylase: MARPU_01975.
Step 9: 3-Demethylubiquinol <=> Ubiquinol. S-Adenosyl-L-methionine + 3-Demethylubiquinol <=> S-Adenosyl-L-homocysteine + Ubiquinol (R12657, EC 2.1.1.64). Catalysed by 2-polyprenyl-6-hydroxyphenyl methylase / 3-demethylubiquinone-9 3-methyltransferase: MARPU_05010, MARPU_14780.

[Methionine biosynthesis, aspartate => homoserine => methionine (module M00017, partly present)]
Step 1: L-Aspartate <=> 4-Phospho-L-aspartate. Reaction R00480 (MARPU_14735), as in step 1 of module M00016.
Step 2: 4-Phospho-L-aspartate <=> L-Aspartate 4-semialdehyde. Reaction R02291 (MARPU_06740), as in step 2 of module M00016.
Step 3: L-Aspartate 4-semialdehyde <=> L-Homoserine. L-Homoserine + NAD+ <=> L-Aspartate 4-semialdehyde + NADH + H+ (R01773, EC 1.1.1.3). Catalysed by homoserine dehydrogenase: MARPU_08385. Alternatively: L-Homoserine + NADP+ <=> L-Aspartate 4-semialdehyde + NADPH + H+ (R01775, EC 1.1.1.3). Catalysed by homoserine dehydrogenase: MARPU_08385.
Step 4: L-Homoserine <=> O-Succinyl-L-homoserine. Succinyl-CoA + L-Homoserine <=> CoA + O-Succinyl-L-homoserine (R01777, EC 2.3.1.46). Catalysed by homoserine O-succinyltransferase/O-acetyltransferase: MARPU_14915.
Step 5: O-Succinyl-L-homoserine <=> L-Cystathionine. Reaction R03260.
Step 6: From the product of step 3: L-Homoserine <=> O-Phospho-L-homoserine. Reaction R01771.
Step 7: O-Phospho-L-homoserine <=> L-Cystathionine. Reaction R13363.
Step 8: L-Cystathionine <=> L-Homocysteine. Reaction R01286.
Step 9: L-Homocysteine <=> L-Methionine. 5-Methyltetrahydrofolate + L-Homocysteine <=> Tetrahydrofolate + L-Methionine (R00946, EC 2.1.1.13). Catalysed by 5-methyltetrahydrofolate--homocysteine methyltransferase: metH (MARPU_06090). Alternatively: 5-Methyltetrahydropteroyltri-L-glutamate + L-Homocysteine <=> Tetrahydropteroyltri-L-glutamate + L-Methionine (R04405, EC 2.1.1.14). Catalysed by 5-methyltetrahydropteroyltriglutamate--homocysteine methyltransferase: MARPU_10145.

[Leucine degradation, leucine => acetoacetate + acetyl-CoA (module M00036, partly present)]
Step 1: L-Leucine <=> 4-Methyl-2-oxopentanoate. L-Leucine + 2-Oxoglutarate <=> 4-Methyl-2-oxopentanoate + L-Glutamate (R01090, EC 2.6.1.42). Catalysed by branched-chain amino acid aminotransferase: MARPU_01145.
Step 2: 4-Methyl-2-oxopentanoate + Enzyme N6-(lipoyl)lysine => [Dihydrolipoyllysine-residue (2-methylpropanoyl)transferase] S-(3-methylbutanoyl)dihydrolipoyllysine. Reaction R07601 then R07602.
Step 3: [Dihydrolipoyllysine-residue (2-methylpropanoyl)transferase] S-(3-methylbutanoyl)dihydrolipoyllysine <=> 3-Methylbutanoyl-CoA + Enzyme N6-(dihydrolipoyl)lysine. Reaction R04097.
Step 4: Enzyme N6-(dihydrolipoyl)lysine <=> Enzyme N6-(lipoyl)lysine. Reaction R07618 (MARPU_06545), as in step 6 of module M00009.
Step 5: From the product of step 3: 3-Methylbutanoyl-CoA <=> 3-Methylcrotonyl-CoA. 3-Methylbutanoyl-CoA + FAD <=> 3-Methylcrotonyl-CoA + FADH2 (R04095, EC 1.3.8.4). Catalysed by isovaleryl-CoA dehydrogenase: MARPU_10050.
Step 6: 3-Methylcrotonyl-CoA <=> 3-Methylglutaconyl-CoA. ATP + 3-Methylcrotonyl-CoA + HCO3- <=> ADP + Orthophosphate + 3-Methylglutaconyl-CoA (R04138, EC 6.4.1.4). Catalysed by 3-methylcrotonyl-CoA carboxylase alpha subunit: MARPU_10065; 3-methylcrotonyl-CoA carboxylase beta subunit: MARPU_10055.
Step 7: 3-Methylglutaconyl-CoA <=> (S)-3-Hydroxy-3-methylglutaryl-CoA. (S)-3-Hydroxy-3-methylglutaryl-CoA <=> 3-Methylglutaconyl-CoA + H2O (R02085, EC 4.2.1.18). Catalysed by methylglutaconyl-CoA hydratase: MARPU_10060.
Step 8: (S)-3-Hydroxy-3-methylglutaryl-CoA <=> Acetoacetate. (S)-3-Hydroxy-3-methylglutaryl-CoA <=> Acetyl-CoA + Acetoacetate (R01360, EC 4.1.3.4). Catalysed by hydroxymethylglutaryl-CoA lyase: MARPU_10075.

[Thiamine biosynthesis, prokaryotes, AIR (+ DXP/glycine) => TMP/TPP (module M00895, partly present)]
Step 1: Sulfur-carrier protein <=> Adenylyl-[sulfur-carrier protein]. Reaction R07459.
Step 2: Adenylyl-[sulfur-carrier protein] <=> Thiocarboxy-[sulfur-carrier protein]. Reaction R07461.
Step 3: New starting compound: Glycine <=> Iminoglycine. Glycine + Oxygen <=> Iminoglycine + Hydrogen peroxide (R07463, EC 1.4.3.19). Catalysed by glycine oxidase: MARPU_02365.
Step 4: 1-Deoxy-D-xylulose 5-phosphate + Iminoglycine + Thiocarboxy-[sulfur-carrier protein] <=> 2-[(2R,5Z)-2-Carboxy-4-methylthiazol-5(2H)-ylidene]ethyl phosphate. 1-Deoxy-D-xylulose 5-phosphate + Iminoglycine + Thiocarboxy-[sulfur-carrier protein] <=> 2-[(2R,5Z)-2-Carboxy-4-methylthiazol-5(2H)-ylidene]ethyl phosphate + Sulfur-carrier protein + 2 H2O (R10247, EC 2.8.1.10). Catalysed by thiazole synthase: MARPU_00125.
Step 5: 2-[(2R,5Z)-2-Carboxy-4-methylthiazol-5(2H)-ylidene]ethyl phosphate <=> 2-(2-Carboxy-4-methylthiazol-5-yl)ethyl phosphate. Reaction R09977.
Step 6: New starting compound: Aminoimidazole ribotide <=> 4-Amino-2-methyl-5-(phosphooxymethyl)pyrimidine. Aminoimidazole ribotide + S-Adenosyl-L-methionine <=> 4-Amino-2-methyl-5-(phosphooxymethyl)pyrimidine + 5'-Deoxyadenosine + L-Methionine + Formate + CO (R03472, EC 4.1.99.17). Catalysed by phosphomethylpyrimidine synthase: MARPU_01355.
Step 7: 4-Amino-2-methyl-5-(phosphooxymethyl)pyrimidine <=> 4-Amino-5-hydroxymethyl-2-methylpyrimidine diphosphate. ATP + 4-Amino-2-methyl-5-(phosphooxymethyl)pyrimidine <=> ADP + 4-Amino-5-hydroxymethyl-2-methylpyrimidine diphosphate (R04509, EC 2.7.4.7). Catalysed by hydroxymethylpyrimidine/phosphomethylpyrimidine kinase: MARPU_01275.
Step 8: 4-Amino-5-hydroxymethyl-2-methylpyrimidine diphosphate + 2-(2-Carboxy-4-methylthiazol-5-yl)ethyl phosphate <=> Thiamin monophosphate. 4-Amino-5-hydroxymethyl-2-methylpyrimidine diphosphate + 2-(2-Carboxy-4-methylthiazol-5-yl)ethyl phosphate <=> Thiamin monophosphate + Diphosphate + CO2 (R10712, EC 2.5.1.3). Catalysed by thiamine-phosphate pyrophosphorylase: MARPU_01270.
Step 9: Thiamin monophosphate <=> Thiamin diphosphate. ATP + Thiamin monophosphate <=> ADP + Thiamin diphosphate (R00617, EC 2.7.4.16). Catalysed by thiamine-monophosphate kinase: MARPU_05050.

[Pyridoxal phosphate biosynthesis, erythrose-4P => pyridoxal-P (module M00124, partly present)]
Step 1: D-Erythrose 4-phosphate <=> 4-Phospho-D-erythronate. Reaction R01825.
Step 2: 4-Phospho-D-erythronate <=> 2-Oxo-3-hydroxy-4-phosphobutanoate. Reaction R04210.
Step 3: 2-Oxo-3-hydroxy-4-phosphobutanoate <=> O-Phospho-4-hydroxy-L-threonine. O-Phospho-4-hydroxy-L-threonine + 2-Oxoglutarate <=> 2-Oxo-3-hydroxy-4-phosphobutanoate + L-Glutamate (R05085, EC 2.6.1.52). Catalysed by phosphoserine aminotransferase: MARPU_04640.
Step 4: O-Phospho-4-hydroxy-L-threonine <=> 2-Amino-3-oxo-4-phosphonooxybutyrate. O-Phospho-4-hydroxy-L-threonine + NAD+ <=> 2-Amino-3-oxo-4-phosphonooxybutyrate + NADH + H+ (R05681, EC 1.1.1.262). Catalysed by 4-hydroxythreonine-4-phosphate dehydrogenase: pdxA (MARPU_15455).
Step 5: 2-Amino-3-oxo-4-phosphonooxybutyrate <=> 3-Amino-2-oxopropyl phosphate. 2-Amino-3-oxo-4-phosphonooxybutyrate <=> 3-Amino-2-oxopropyl phosphate + CO2 (R07406, EC 1.1.1.262). Catalysed by 4-hydroxythreonine-4-phosphate dehydrogenase: pdxA.
Step 6: 3-Amino-2-oxopropyl phosphate <=> Pyridoxine phosphate. 3-Amino-2-oxopropyl phosphate + 1-Deoxy-D-xylulose 5-phosphate <=> Pyridoxine phosphate + Orthophosphate + 2 H2O (R05838, EC 2.6.99.2). Catalysed by pyridoxine 5-phosphate synthase: MARPU_08865.
Step 7: Pyridoxine phosphate <=> Pyridoxal phosphate. Pyridoxine phosphate + Oxygen <=> Hydrogen peroxide + Pyridoxal phosphate (R00278, EC 1.4.3.5). Catalysed by pyridoxamine 5'-phosphate oxidase: MARPU_03235.
